One subsystem of bin11.fa_assembly.RAST.mdl (vicru93/Community-scale-metabolic-modelling-in-AD), a genome-scale metabolic model of an organism or community that the file does not name: 8 reactions and 2 genes.
The model file names no subsystems; reactions are grouped by the subsystem or pathway that their identifiers have in BiGG, VMH, KEGG or MetaCyc, so a group may be only a fragment of its pathway.

reaction | equation | compartment | EC | gene rule | PMID
(R)-Mevalonate:NADP+ oxidoreductase (CoA acylating) | 2 NADPH + 2 H+ + HMG-CoA -> Mevalonic acid + 2 NADP + CoA | cytosol | 1.1.1.34 | - | -
ATP:(R)-mevalonate 5-phosphotransferase | ATP + Mevalonic acid -> 5-phosphomevalonate + ADP + H+ | cytosol | 2.7.1.36 | - | -
ATP:(R)-5-phosphomevalonate phosphotransferase | ATP + H+ + 5-phosphomevalonate -> ADP + 5-diphosphomevalonate | cytosol | 2.7.4.2 | - | -
ATP:(R)-5-diphosphomevalonate carboxy-lyase (adding ATP; isopentenyl-diphosphate-forming) | 5-diphosphomevalonate + ATP -> ADP + Phosphate + CO2 + Isopentenyldiphosphate | cytosol | 4.1.1.33 | - | -
(2E,6E)-farnesyl-diphosphate:isopentenyl-diphosphate farnesyltranstransferase (adding 4 isopentenyl units) | 4 Isopentenyldiphosphate + Farnesyldiphosphate -> 4 PPi + 4 H+ + all-trans-Heptaprenyl diphosphate | cytosol | 2.5.1.30 | bin11.fa_assembly.RAST.CDS.333 and bin11.fa_assembly.RAST.CDS.333_mRNA | -
Isopentenyl-diphosphate delta3-delta2-isomerase | Isopentenyldiphosphate -> DMAPP | cytosol | 5.3.3.2 | - | -
Dimethylallyl-diphosphate:isopentenyl-diphosphate | Isopentenyldiphosphate + DMAPP -> Geranyldiphosphate + PPi + H+ | cytosol | 2.5.1.1 | - | -
Geranyl-diphosphate:isopentenyl-diphosphate geranyltrans-transferase | Isopentenyldiphosphate + Geranyldiphosphate -> PPi + H+ + Farnesyldiphosphate | cytosol | 2.5.1.10 | - | -

Genes: bin11.fa_assembly.RAST.CDS.333, bin11.fa_assembly.RAST.CDS.333_mRNA

Subsystem: Terpenoid backbone biosynthesis